SRR9220611.asm1 (Gibbons-Lab/2021_microbiome_course_data): Transport, Outer Membrane
Organism: an organism or community that the file does not name
85 reactions and 27 genes.
The model file names no subsystems; reactions are grouped by the subsystem or pathway that their identifiers have in BiGG, VMH, KEGG or MetaCyc, so a group may be only a fragment of its pathway.

- 1,4-alpha-D-glucan [extracellular space] -> 1,4-alpha-D-glucan [periplasm]. 1,4-alpha-D-glucan transport via diffusion (extracellular to periplasm) irreversible (EC 2.4.1.161), encoded by k141_52_129. MetaNetX MNXR94694.
- 2,5-diketo-D-gluconate [extracellular space] <-> 2,5-diketo-D-gluconate [periplasm]. 2 5 diketo D gluconate transport via diffusion  extracellular to periplasm, no gene assigned.
- 3-Methylbutanoic acid [extracellular space] <-> 3-Methylbutanoic acid [periplasm]. 3-methylbutanoic acid transport via diffusion (extracellular to periplasm), no gene assigned. MetaNetX MNXR94918.
- 3-Oxoadipate [extracellular space] <-> 3-Oxoadipate [periplasm]. 3OXOADPt LPAREN ex RPAREN, no gene assigned. MetaNetX MNXR94968.
- 4-aminobenzoyl-glutamate [extracellular space] <-> 4-aminobenzoyl-glutamate [periplasm]. P-aminobenzoyl glutamate transport via diffusion (extracellular to periplasm), encoded by k141_109_16 or k141_37_63 or k141_59_37 or k141_88_62.
- 6 acetylthiohexanoic acid [extracellular space] -> 6 acetylthiohexanoic acid [periplasm]. 6 acetylthiohexanoic acid transport via diffusion  extracellular to periplasm, no gene assigned.
- N-Acetylneuraminate [extracellular space] <-> N-Acetylneuraminate [periplasm]. N-acetylneuraminate transport via diffusion (extracellular to periplasm), encoded by k141_59_37 or k141_79_69 or k141_88_62. Rhea 28991, 28992; MetaNetX MNXR95292.
- Adenosine [extracellular space] <-> Adenosine [periplasm]. Adenosine transport via diffusion (extracellular to periplasm), encoded by k141_108_85. MetaNetX MNXR95460.
- (2R,4S)-2-methyl-2,3,3,4-tetrahydroxytetrahydrofuran [extracellular space] <-> (2R,4S)-2-methyl-2,3,3,4-tetrahydroxytetrahydrofuran [periplasm]. Ai2 transport, outer membrane, encoded by k141_109_16 or k141_37_63 or k141_59_37 or k141_88_62.
- L alaninylhistidine [extracellular space] <-> L alaninylhistidine [periplasm]. L Alaninylhistidine transport via diffusion  extracellular to periplasm, no gene assigned.
- L alaninylleucine [extracellular space] <-> L alaninylleucine [periplasm]. L Alaninylleucine transport via diffusion  extracellular to periplasm, no gene assigned.
- L alaninylthreonine [extracellular space] <-> L alaninylthreonine [periplasm]. L Alaninylthreonine transport via diffusion  extracellular to periplasm, no gene assigned.
- L alaninyltryptophan [extracellular space] <-> L alaninyltryptophan [periplasm]. L Alaninyltryptophan transport via diffusion  extracellular to periplasm, no gene assigned.
- Ampicillin [extracellular space] <-> Ampicillin [periplasm]. Ampicilin transport  extracellular, no gene assigned.
- Arsenate [extracellular space] <-> Arsenate [periplasm]. Arsenate transporter (extracellular to periplasm), no gene assigned. MetaNetX MNXR96076.
- Benzoate [extracellular space] <-> Benzoate [periplasm]. Benzoate transport via diffusion (extracellular to periplasm), no gene assigned. Rhea 32811, 32812; MetaNetX MNXR96370.
- L-Carnosine [extracellular space] <-> L-Carnosine [periplasm]. L Carnosine transport via diffusion  extracellular to periplasm, no gene assigned.
- Chloramphenicol [periplasm] + H+ [periplasm] -> Chloramphenicol [extracellular space] + H+ [cytosol]. Chloramphenicol transport via TolC system, encoded by (k141_0_72 and k141_0_73 and k141_0_74) or (k141_108_32 and k141_108_33 and k141_27_12) or (k141_108_32 and k141_108_33 and k141_71_88) or (k141_108_32 and k141_71_88 and k141_94_18). MetaNetX MNXR96809.
- Carbon monoxide [extracellular space] <-> Carbon monoxide [periplasm]. Co transport via diffusion (extracellular to periplasm), spontaneous (no gene). MetaNetX MNXR96863.
- Coprogen [extracellular space] + H+ [periplasm] -> Coprogen [periplasm] + H+ [cytosol]. Coprogen transport via ton system (extracellular), encoded by (k141_71_117 and k141_71_118 and k141_97_87) or (k141_71_117 and k141_71_118 and k141_81_76 and k141_97_87). MetaNetX MNXR96875.
- Creatine cytosol [extracellular space] <-> Creatine cytosol [periplasm]. Creatine transport via diffusion  extracellular to periplasm, no gene assigned.
- Copper [extracellular space] + H+ [periplasm] -> Copper [periplasm] + H+ [cytosol]. Cupper transport via ton system  extracellular, encoded by k141_71_117 and k141_71_118.
- Deoxyadenosine [extracellular space] <-> Deoxyadenosine [periplasm]. Deoxyadenosine transport via diffusion (extracellular to periplasm), encoded by k141_108_85. MetaNetX MNXR97081.
- Deoxycytidine [extracellular space] <-> Deoxycytidine [periplasm]. Deoxycytidine transport via diffusion (extracellular to periplasm), encoded by k141_108_85. MetaNetX MNXR97208.
- Dodecanoate (n-C12:0) [extracellular space] -> Dodecanoate (n-C12:0) [periplasm]. Fatty acid (dodecanoate) transport via facilitated irreversible diffusion (extracellular to periplasm), encoded by k141_105_93. MetaNetX MNXR97211.
- Doxorubicin [periplasm] + H+ [periplasm] -> Doxorubicin [extracellular space] + H+ [cytosol]. Doxorubicin transport via TolC system, encoded by (k141_108_32 and k141_108_33 and k141_71_88) or (k141_108_32 and k141_71_88 and k141_94_18). MetaNetX MNXR97761.
- Deoxyuridine [extracellular space] <-> Deoxyuridine [periplasm]. Deoxyuridine transport via diffusion (extracellular to periplasm), encoded by k141_108_85. MetaNetX MNXR97819.
- D Valine [extracellular space] <-> D Valine [periplasm]. D valine transport via diffusion  extracellular to periplasm, no gene assigned.
- FAD [periplasm] <-> FAD [extracellular space]. FAD transport, outer membrane, encoded by k141_109_16 or k141_37_63 or k141_59_37 or k141_88_62.
- Fe(III)dicitrate [extracellular space] + H+ [periplasm] -> Fe(III)dicitrate [periplasm] + H+ [cytosol]. Ferric-dicitrate transport via ton system (extracellular), encoded by (k141_101_3 and k141_71_117 and k141_71_118) or (k141_101_3 and k141_71_117 and k141_71_118 and k141_97_87) or (k141_57_100 and k141_71_117 and k141_71_118 and k141_97_87). MetaNetX MNXR99509.
- Ferric 2,3-dihydroxybenzoylserine [extracellular space] + H+ [periplasm] -> Ferric 2,3-dihydroxybenzoylserine [periplasm] + H+ [cytosol]. Ferric 2,3-dihydroxybenzoylserine transport via ton system (extracellular), encoded by (k141_71_117 and k141_71_118 and k141_97_87) or (k141_23_87 and k141_71_117 and k141_71_118 and k141_97_87) or (k141_59_97 and k141_71_117 and k141_71_118 and k141_97_87). MetaNetX MNXR99512.
- Fe(III)hydroxamate [extracellular space] + H+ [periplasm] -> Fe(III)hydroxamate [periplasm] + H+ [cytosol]. Fe(III)hydroxamine transport via ton system (extracellular), encoded by (k141_71_117 and k141_71_118 and k141_97_87) or (k141_71_117 and k141_71_118 and k141_79_322 and k141_97_87). MetaNetX MNXR99521.
- Fe-enterobactin [extracellular space] + H+ [periplasm] -> Fe-enterobactin [periplasm] + H+ [cytosol]. Fe-enterobactin transport via ton system (extracellular), encoded by (k141_14_67 and k141_71_117 and k141_71_118) or (k141_71_117 and k141_71_118 and k141_97_87) or (k141_14_67 and k141_71_117 and k141_71_118 and k141_97_87). MetaNetX MNXR99549.
- Generic ferrioxamine-Fe-III [extracellular space] + H+ [periplasm] -> Generic ferrioxamine-Fe-III [periplasm] + H+ [cytosol]. Ferroxamine transport via ton system (extracellular), encoded by (k141_71_117 and k141_71_118 and k141_79_322) or (k141_71_117 and k141_71_118 and k141_97_87) or (k141_71_117 and k141_71_118 and k141_79_322 and k141_97_87). MetaNetX MNXR143102.
- FMN C17H19N4O9P [periplasm] <-> FMN C17H19N4O9P [extracellular space]. FMN transport, outer membrane, encoded by k141_109_16 or k141_37_63 or k141_59_37 or k141_88_62.
- Fusidic acid [periplasm] + H+ [periplasm] -> Fusidic acid [extracellular space] + H+ [cytosol]. Fusidic acid transport via TolC system, encoded by (k141_108_32 and k141_108_33 and k141_71_88) or (k141_108_32 and k141_71_88 and k141_94_18). MetaNetX MNXR99718.
- L glycinylglutamine [extracellular space] <-> L glycinylglutamine [periplasm]. L Glycinylglutamine transport via diffusion  extracellular to periplasm, no gene assigned.
- L glycinylglutamate [extracellular space] <-> L glycinylglutamate [periplasm]. L Histidinylglycine transport via diffusion  extracellular to periplasm, no gene assigned.
- Glycylglycine [extracellular space] <-> Glycylglycine [periplasm]. L Glycinylglycine transport via diffusion  extracellular to periplasm, no gene assigned.
- L Glycinylmethionine [extracellular space] <-> L Glycinylmethionine [periplasm]. L Glycinylmethionine transport via diffusion  extracellular to periplasm, no gene assigned.
- Glycylphenylalanine [extracellular space] <-> Glycylphenylalanine [periplasm]. L GlyPhe transport via diffusion  extracellular to periplasm, no gene assigned.
- L glycinylserine [extracellular space] <-> L glycinylserine [periplasm]. L Glycinylserine transport via diffusion  extracellular to periplasm, no gene assigned.
- Guanine [extracellular space] <-> Guanine [periplasm]. Guanine transport via diffusion (extracellular to periplasm), encoded by k141_108_85. MetaNetX MNXR100465.
- 3 Hydroxy 4 acetylthiobutanoic acid [periplasm] <-> 3 Hydroxy 4 acetylthiobutanoic acid [extracellular space]. S 3 Hydroxyacetylthio acid transport diffusion C40  extracellularperiplasm, no gene assigned.
- Hexadecanoate (n-C16:0) [extracellular space] -> Hexadecanoate (n-C16:0) [periplasm]. Hexadecanoate transport via facilitated irreversible diffusion (extracellular to periplasm), encoded by k141_105_93. Rhea 45256, 45257; MetaNetX MNXR99101.
- Hexadecenoate (n-C16:1) [extracellular space] -> Hexadecenoate (n-C16:1) [periplasm]. Hexadecenoate transport via facilitated irreversible diffusion (extracellular to periplasm), encoded by k141_105_93. MetaNetX MNXR99102.
- L histidinylglycine [extracellular space] <-> L histidinylglycine [periplasm]. L Histidinylglycine transport via diffusion  extracellular to periplasm, no gene assigned.
- L histidinylhistidine [extracellular space] <-> L histidinylhistidine [periplasm]. L Histidinylhistidine transport via diffusion  extracellular to periplasm, no gene assigned.
- 4-Hydroxyphenylacetate [extracellular space] <-> 4-Hydroxyphenylacetate [periplasm]. 4-hydroxyphenylacetate transport via diffusion (extracellular to periplasm), encoded by k141_109_16 or k141_37_63 or k141_59_37 or k141_88_62. MetaNetX MNXR95054.
- Heptanoate [extracellular space] -> Heptanoate [periplasm]. Heptanoate transport via diffusion  extracellular to periplasm, no gene assigned.
- Inosine [extracellular space] <-> Inosine [periplasm]. Inosine transport via diffusion (extracellular to periplasm), encoded by k141_108_85. MetaNetX MNXR100849.
- Leucylleucine [extracellular space] <-> Leucylleucine [periplasm]. Leucylleucine transport via diffusion  extracellular to periplasm, no gene assigned.
- Linoleic acid (all cis C18:2) n-6 [extracellular space] -> Linoleic acid (all cis C18:2) n-6 [periplasm]. Linoleic acid  n C182  transport periplasm, no gene assigned.
- Maltohexaose [extracellular space] -> Maltohexaose [periplasm]. Maltohexaose transport via diffusion (extracellular to periplasm) irreversible, encoded by k141_52_129. MetaNetX MNXR101354.
- Maltopentaose [extracellular space] -> Maltopentaose [periplasm]. MaltopentaoseMaltotriose transport via diffusion (extracellular to periplasm) irreversible, encoded by k141_52_129. MetaNetX MNXR101356.
- Maltotriose [extracellular space] -> Maltotriose [periplasm]. Maltotriose transport via diffusion (extracellular to periplasm) irreversible, encoded by k141_52_129. MetaNetX MNXR101359.
- Maltotetraose [extracellular space] -> Maltotetraose [periplasm]. MaltotetraoseMaltotriose transport via diffusion (extracellular to periplasm) irreversible, encoded by k141_52_129. MetaNetX MNXR101361.
- Maltose [extracellular space] -> Maltose [periplasm]. MaltoseMaltotriose transport via diffusion (extracellular to periplasm) irreversible, encoded by k141_52_129. Rhea 33171, 33172; MetaNetX MNXR101364.
- 1-O-methyl-Beta-D-glucuronate [extracellular space] <-> 1-O-methyl-Beta-D-glucuronate [periplasm]. 1-O-methyl-Beta-D-glucuronate via diffusion (extracellular), encoded by k141_109_16 or k141_37_63 or k141_59_37 or k141_88_62.
- Myo-Inositol hexakisphosphate [extracellular space] -> Myo-Inositol hexakisphosphate [periplasm]. Myo-inositol phosphate transport via diffusion (extracellular to periplasm), no gene assigned. MetaNetX MNXR101585.
- M-Xylene [extracellular space] <-> M-Xylene [periplasm]. M xylene  outer membrane porin transport, no gene assigned. MetaNetX MNXR101794.
- Nonanoate [extracellular space] -> Nonanoate [periplasm]. Nonanoate transport via diffusion  extracellular to periplasm, no gene assigned.
- Octadecanoate (n-C18:0) [extracellular space] -> Octadecanoate (n-C18:0) [periplasm]. Octadecanoate transport via facilitated irreversible diffusion (extracellular to periplasm), encoded by k141_105_93. Rhea 39807, 39808; MetaNetX MNXR99109.
- Octadecenoate (n-C18:1) [extracellular space] -> Octadecenoate (n-C18:1) [periplasm]. Octadecenoate (n-C18:1) transport via facilitated irreversible diffusion (extracellular to periplasm), encoded by k141_105_93. Rhea 33655, 33656; MetaNetX MNXR99110.
- Pentanesulfonate [extracellular space] <-> Pentanesulfonate [periplasm]. Pentasulfonate transport via diffusion  extracellular to periplasm, no gene assigned. MetaNetX MNXR102485.
- 10 Phenyldecanoic acid [extracellular space] -> 10 Phenyldecanoic acid [periplasm]. 1  Phenyldecanoic acid transport via diffusion  extracellular to periplasm, no gene assigned.
- 7 Phenylheptanoic acid [extracellular space] -> 7 Phenylheptanoic acid [periplasm]. 7 Phenylheptanoic acid transport via diffusion  extracellular to periplasm, no gene assigned.
- 6 Phenylhexanoic acid [extracellular space] -> 6 Phenylhexanoic acid [periplasm]. 6 Phenylhexanoic transport via diffusion  extracellular to periplasm, no gene assigned.
- H+ [periplasm] + Protoheme [extracellular space] -> H+ [cytosol] + Protoheme [periplasm]. Heme ton dependend transport system  extracellular to periplasm, encoded by k141_22_19 and k141_71_117 and k141_71_118.
- 9 Phenylnonanoic acid [extracellular space] -> 9 Phenylnonanoic acid [periplasm]. 9 Phenylnonanoic acid transport via diffusion  extracellular to periplasm, no gene assigned.
- 8 Phenyloctanoic acid [extracellular space] -> 8 Phenyloctanoic acid [periplasm]. 8 Phenyloctanoic acid transport via diffusion  extracellular to periplasm, no gene assigned.
- 5 phenylvaleric acid [extracellular space] -> 5 phenylvaleric acid [periplasm]. 5 Phenylvaleric acid transport via diffusion  extracellular to periplasm, no gene assigned.
- Pentanoate [extracellular space] <-> Pentanoate [periplasm]. Pentanoate transport via diffusion (extracellular to periplasm), no gene assigned. MetaNetX MNXR103320.
- Petroselaidic acid [extracellular space] -> Petroselaidic acid [periplasm]. 6E  Octadec 6 enoic acid transport via facilitated irreversible diffusion  extracellular to periplasm, no gene assigned.
- P-methyltoluene [extracellular space] <-> P-methyltoluene [periplasm]. P xylene  outer membrane porin transport, no gene assigned. MetaNetX MNXR103388.
- H+ [periplasm] + Salmochelin-S4-Fe-III [extracellular space] -> H+ [cytosol] + Salmochelin-S4-Fe-III [periplasm]. Salmochelin S4 Fe III transport via ton system extracellular, encoded by (k141_14_67 and k141_71_117 and k141_71_118 and k141_97_87) or (k141_59_97 and k141_71_117 and k141_71_118 and k141_97_87). MetaNetX MNXR104258.
- H+ [periplasm] + Siroheme [extracellular space] -> H+ [cytosol] + Siroheme [periplasm]. Siroheme ton dependend transport system  extracellular to periplasm, encoded by k141_22_19 and k141_71_117 and k141_71_118.
- 2 4 6 Trinitrotoluene [extracellular space] -> 2 4 6 Trinitrotoluene [periplasm]. Trinitrotoluene transport via diffusion  extracellular to periplasm  irreversible, no gene assigned.
- Tetradecanoate (n-C14:0) [extracellular space] -> Tetradecanoate (n-C14:0) [periplasm]. Tetradecanoate transport via facilitated irreversible diffusion (extracellular to periplasm), encoded by k141_105_93. MetaNetX MNXR99092.
- Tetradecenoate (n-C14:1) [extracellular space] -> Tetradecenoate (n-C14:1) [periplasm]. Tetradecenoate transport via facilitated irreversible diffusion (extracellular to periplasm), encoded by k141_105_93. MetaNetX MNXR99096.
- H+ [periplasm] + Tetracycline [periplasm] -> H+ [cytosol] + Tetracycline [extracellular space]. Tetracycline transport via TolC system, encoded by (k141_0_72 and k141_0_73 and k141_0_74) or (k141_108_32 and k141_108_33 and k141_27_12) or (k141_108_32 and k141_108_33 and k141_71_88) or (k141_108_32 and k141_71_88 and k141_94_18). MetaNetX MNXR104977.
- Uridine [extracellular space] <-> Uridine [periplasm]. Uridine transport via diffusion (extracellular to periplasm), encoded by k141_108_85. MetaNetX MNXR105165.
- Vaccenic acid [extracellular space] -> Vaccenic acid [periplasm]. Vacenic acid  transport via  extracellular to periplasm, no gene assigned.
- Novobiocin [extracellular space] <-> Novobiocin [periplasm]. Novobiocin transport via diffusion (extracellular to periplasm), spontaneous (no gene). Rhea 35175, 35176; MetaNetX MNXR102008.
- H+ [periplasm] + Novobiocin [periplasm] -> H+ [cytosol] + Novobiocin [extracellular space]. Novobiocin transport via TolC system, encoded by (k141_108_32 and k141_108_33 and k141_71_88) or (k141_108_32 and k141_71_88 and k141_94_18). MetaNetX MNXR102009.

Genes: k141_52_129, k141_109_16, k141_37_63, k141_59_37, k141_88_62, k141_79_69, k141_108_85, k141_0_72, k141_0_73, k141_0_74, k141_108_32, k141_108_33, k141_27_12, k141_71_88, k141_94_18, k141_71_117, k141_71_118, k141_97_87, k141_81_76, k141_105_93, k141_101_3, k141_57_100, k141_23_87, k141_59_97, k141_79_322, k141_14_67, k141_22_19